One subsystem of AGORA2 Streptococcus pneumoniae GA17971, a genome-scale metabolic model of Streptococcus pneumoniae GA17971, version 2.01: 20 reactions and 8 genes.

1. Amylomaltase (maltotriose), EC 2.4.1.25
   Maltose + maltotriose -> D-glucose + Maltotetraose  (cytosol)
   Genes: SPAR52_RS14110

2. beta-glucosidase (methyl-alpha-D-glucoside), EC 3.2.1.21
   H2O + alpha-Methyl-D-glucoside <-> D-glucose + methanol  (cytosol)
   Genes: SPAR52_RS13650 or SPAR52_RS05380

3. beta-glucosidase, EC 3.2.1.21
   H2O + beta-Methylglucoside <-> D-glucose + methanol  (cytosol)
   Genes: SPAR52_RS05380 or SPAR52_RS13650

4. Amylomaltase (maltotetraose), EC 2.4.1.25
   Maltose + Maltotetraose -> D-glucose + maltopentaose  (cytosol)
   Genes: SPAR52_RS14110

5. Amylomaltase (maltopentaose), EC 2.4.1.25
   Maltose + maltopentaose -> D-glucose + Maltohexaose  (cytosol)
   Genes: SPAR52_RS14110

6. Amylomaltase (maltohexaose), EC 2.4.1.25
   Maltose + Maltohexaose -> D-glucose + maltoheptaose  (cytosol)
   Genes: SPAR52_RS14110

7. Maltodextrin phosphorylase (maltoheptaose), EC 2.4.1.1
   maltoheptaose + phosphate <-> D-Glucose 1-phosphate + Maltohexaose  (cytosol)
   Genes: SPAR52_RS14105

8. Maltodextrin phosphorylase (maltopentaose), EC 2.4.1.1
   maltopentaose + phosphate <-> D-Glucose 1-phosphate + Maltotetraose  (cytosol)
   Genes: SPAR52_RS14105

9. Maltodextrin phosphorylase (maltohexaose), EC 2.4.1.1
   Maltohexaose + phosphate <-> D-Glucose 1-phosphate + maltopentaose  (cytosol)
   Genes: SPAR52_RS14105

10. Alpha-Amylase, Extracellular (Glygn2 -> Glygn4)
   glycogen, structure 2 (glycogenin-1,6-{7[1,4-Glc], 4[1,4-Glc]}) + 8 H2O -> 8 D-glucose + glycogen, structure 4 (glycogenin-1,6-{2[1,4-Glc], [1,4-Glc]})  (extracellular space)

11. Oligo-1, 6-Glucosidase (Glygn4 -> Glygn5), Extracellular
   glycogen, structure 4 (glycogenin-1,6-{2[1,4-Glc], [1,4-Glc]}) + H2O -> D-glucose + glycogen, structure 5 (glycogenin-2[1,4-Glc])  (extracellular space)

12. Glucoamylase, Extracellular (Glygn5 -> Malt)
   glycogen, structure 5 (glycogenin-2[1,4-Glc]) + H2O -> Tyr-194 of apo-glycogenin protein (primer for glycogen synthesis) + Maltose  (extracellular space)

13. 1,4-beta-D-Glucan glucohydrolase, EC 3.2.1.21
   cellobiose + H2O -> 2 D-glucose  (cytosol)
   Genes: SPAR52_RS05380 or SPAR52_RS13650

14. beta-fructofuranosidase, EC 3.2.1.26
   H2O + Sucrose 6-phosphate -> D-Fructose + D-Glucose 6-phosphate  (cytosol)

15. glycogen synthase (ADPGlc), EC 2.4.1.21
   ADP alpha-D-glucoside(2-) -> ADP + Glycogen + H+  (cytosol)
   Genes: SPAR52_RS08840

16. glycogen phosphorylase
   Glycogen + phosphate -> D-Glucose 1-phosphate  (cytosol)
   Genes: SPAR52_RS14105

17. Alpha-Glucosidase, EC 3.2.1.20
   H2O + Maltose -> 2 D-glucose  (cytosol)
   Genes: SPAR52_RS05570

18. maltose-6-phosphate hydrolase, EC 3.2.1.122
   H2O + Maltose 6-phosphate -> D-Glucose 6-phosphate + D-glucose  (cytosol)

19. maltose O-acetyltransferase, EC 2.3.1.79
   Acetyl-CoA + Maltose <-> Acetyl-maltose + CoA  (cytosol)
   Genes: SPAR52_RS12080

20. trehalose-6-phosphate hydrolase, EC 3.2.1.93
   H2O + alpha,alpha-Trehalose 6-phosphate -> D-Glucose 6-phosphate + D-glucose  (cytosol)
   Genes: SPAR52_RS12660

Subsystem: Starch and sucrose metabolism